AGORA2 Salmonella enterica subsp enterica serovar Enteritidis str 78 1757: Others
Organism: Salmonella enterica subsp enterica serovar Enteritidis str 78 1757
5 reactions and 6 genes.

1. Carnityl-CoA dehydratse (CRNCDH), EC 4.2.1.149
   L-Carnitinyl-CoA <=> crotonobetainyl-CoA + Water  (cytosol)
   Genes: SEEE1757_RS40615

2. 2,3-dihydroxybenzoate adenylate synthase (DHBS), EC 2.7.7.58
   2,3-Dihydroxybenzoate + ATP + proton => (2,3-Dihydroxybenzoyl)adenylate + Diphosphate  (cytosol)
   Genes: SEEE1757_RS45250

3. NADPH protein-disulfide oxidoreductase (PRODTHLOX)
   Nicotinamide adenine dinucleotide phosphate + Protein dithiol <=> proton + Nicotinamide adenine dinucleotide phosphate - reduced + Protein disulfide  (cytosol)
   Genes: SEEE1757_RS27950

4. Tricarballylate oxidase (TCBO)
   Ubiquinone-8 + Tricarballylate => cis-Aconitate + Ubiquinol-8  (cytosol)
   Genes: SEEE1757_RS45730 and SEEE1757_RS45725

5. Peptide-methionine thioredoxin-disulfide S-oxidoreductase (TRDOXOX)
   Water + Peptide-L-methionine + Oxidized thioredoxin <=> Peptide-L-methionine (R)-S-oxide + Reduced thioredoxin  (cytosol)
   Genes: SEEE1757_RS37105